Lysine metabolism in Escherichia coli 2735000
Subsystem of AGORA2 Escherichia coli 2735000, a genome-scale metabolic model of Escherichia coli 2735000, version 2.01. It holds 21 reactions and 23 genes.

reaction | equation | compartment | EC | gene rule | PMID
ACCOALYS2: Lysine biosynthesis AAA pathway 2/AcetylCoA to Lysine | N2-Acetyl-L-aminoadipyl-delta-phosphate + NADPH => N2-Acetyl-L-aminoadipate semialdehyde + NADP+ + phosphate | cytosol | - | EC2735000_RS19310 or WP_000799956.1 or WP_001289162.1 | -
CELYSOR: N2-(D-1-carboxylethyl)-L-lysine:NADP+ oxidoreductase (L-lysine-forming) | H2O + Lysopine + NADP+ <=> H+ + L-lysine + NADPH + Pyruvate | cytosol | - | EC2735000_RS01870 or WP_001295331.1 | -
LYSAM: Lysine 2,3-aminomutase (EC 5.4.3.2) | L-lysine <=> (3S)-3,6-Diaminohexanoate | cytosol | 5.4.3.2 | EC2735000_RS23445 | -
LYSDC: lysine decarboxylase | H+ + L-lysine => 1,5-Diaminopentane + CO2 | cytosol | 4.1.1.18 | (WP_001295380.1 or WP_000978647.1) or EC2735000_RS23240 or EC2735000_RS00920 | -
DAPAT: Cadaverine aminotranferase | 1,5-Diaminopentane + 2-Oxoglutarate => L-glutamate + H2O + H+ + Piperideine | cytosol | - | - | -
APTNAT: 5-aminopentanoate:2-oxoglutarate aminotransferase | 5-Aminopentanoate + 2-Oxoglutarate <=> L-glutamate + 5-Oxopentanoate | cytosol | 2.6.1.48 | - | -
SDPTA: succinyldiaminopimelate transaminase | 2-Oxoglutarate + N-Succinyl-LL-2,6-diaminoheptanedioate <=> L-glutamate + N-Succinyl-2-L-amino-6-oxoheptanedioate | cytosol | 2.6.1.17 | 1116008.3.3664_8.peg | -
OXPTNDH: glutarate-semialdehyde:NAD+ oxidoreductase | H2O + NAD+ + 5-Oxopentanoate <=> Glutarate + 2 H+ + NADH | cytosol | 1.2.1.20 | - | -
GLCOAS: glutaryl-CoA synthetase | ATP + CoA + Glutarate => ADP + glutaryl-CoA(5-) + phosphate | cytosol | 6.2.1.6 | - | -
PPRDNDH: Piperideine dehydrogenase | 2 H2O + NAD+ + Piperideine => 5-Aminopentanoate + H+ + NADH | cytosol | 1.5.1 | - | -
LYSR: Lysine racemase | L-lysine <=> D-lysine | cytosol | - | EC2735000_RS21560 or EC2735000_RS12960 | -
DAHAM: D-2,6-Diaminohexanoic acid 5,6-aminomutase | D-lysine <=> 2,5-Diaminohexanoate | cytosol | - | WP_000045291.1 | -
4HTHDS: 4-hydroxy-tetrahydrodipicolinate synthase | L-Aspartate 4-semialdehyde + Pyruvate <=> 4-hydroxy-tetrahydrodipicolinate + H2O + H+ | cytosol | - | 1116008.3.2626.peg | -
4HTHDR: 4-hydroxy-tetrahydrodipicolinate reductase | 4-hydroxy-tetrahydrodipicolinate + H+ + NADH <=> H2O + NAD+ + 2,3,4,5-Tetrahydrodipicolinate | cytosol | - | 1116008.3.22.peg | -
THDPS: tetrahydrodipicolinate succinylase | H2O + Succinyl-CoA + 2,3,4,5-Tetrahydrodipicolinate => CoA + N-Succinyl-2-L-amino-6-oxoheptanedioate | cytosol | 2.3.1.117 | 1116008.3.166.peg | -
DAPDA: N-acetyl-L,L-diaminopimelate deacetylase | H2O + N6-Acetyl-LL-2,6-diaminoheptanedioate <=> LL-2,6-Diaminoheptanedioate + Acetate | cytosol | 3.5.1.47 | 1116008.3.4150_17.peg | -
DAPE: diaminopimelate epimerase | LL-2,6-Diaminoheptanedioate <=> meso-2,6-Diaminoheptanedioate | cytosol | 5.1.1.7 | WP_001160654.1 or EC2735000_RS21370 | -
DAPDC: diaminopimelate decarboxylase | meso-2,6-Diaminoheptanedioate + H+ => CO2 + L-lysine | cytosol | 4.1.1.20 | 1116008.3.2341_21.peg | -
HMR_6975: HMR 6975 | S-Adenosyl-L-methionine + Peptidyl-L-lysine => Protein N6-Methyl-L-Lysine + S-Adenosyl-L-homocysteine | cytosol | 2.1.1.43 | EC2735000_RS12440 | -
HMR_6976: S-Adenosyl-L-Methionine:Cytochrome-C-L-Lysine N6-Methyltransferase | Protein N6-Methyl-L-Lysine + S-Adenosyl-L-methionine => Protein N6,N6-dimethyl-L-lysine + S-Adenosyl-L-homocysteine | cytosol | 2.1.1.43 | EC2735000_RS12440 | -
SDPDS: succinyl-diaminopimelate desuccinylase | H2O + N-Succinyl-LL-2,6-diaminoheptanedioate => LL-2,6-Diaminoheptanedioate + Succinate | cytosol | 3.5.1.18 | 1116008.3.2618.peg | -